Pathway: Metabolic pathways - Phragmites australis (common reed) (part 9 of 13)
KEGG pathway paua01100
Organism: Phragmites australis (common reed) (Eukaryotes > Plants > Monocots > Grass family)
The steps and any description are KEGG's general ones. This genome's genes are matched to them by orthology.

## Further reactions
* Coniferyl alcohol <=> Guaiacyl lignin (R02596, EC 1.11.1.7). Catalysed by peroxidase: 133883255, 133883349, 133883390, 133883577, 133883624, 133883658, 133883882, 133883898, 133883939, 133884224, 133884293, 133884519, 133885003, 133885041, 133885165, 133885297, 133885476, 133885632, 133885746, 133886326, 133886658, 133887432, 133887647, 133887795, 133887857, 133887941, 133888599, 133888786, 133888816, 133888849, 133889198, 133889831, 133889989, 133890011, 133890054, 133890851, 133891229, 133891381, 133891434, 133891613, 133891687, 133891723, 133891890, 133891917, 133892389, 133892391, 133892738, 133892747, 133892912, 133892958, 133892961, 133893080, 133893094, 133893139, 133893192, 133893276, 133893337, 133893358, 133893395, 133893559, 133893609, 133895616, 133896032, 133897593, 133898542, 133899177, 133899193, 133899262, 133899932, 133900518, 133900759, 133900958, 133901590, 133901871, 133902367, 133903283, 133903342, 133903492, 133903550, 133903661, 133903724, 133903954, 133904258, 133905028, 133905254, 133905649, 133905790, 133905813, 133906819, 133906943, 133906967, 133907578, 133907705, 133907829, 133907860, 133907946, 133908901, 133909399, 133909408, 133909424, 133909867, 133909872, 133909873, 133909874, 133909895, 133910021, 133910054, 133910892, 133910952, 133911027, 133911047, 133911049, 133911050, 133911051, 133911053, 133911054, 133911057, 133911058, 133911060, 133911061, 133911062, 133911128, 133911129, 133911256, 133911410, 133911420, 133911427, 133912470, 133912579, 133912755, 133913373, 133913523, 133914307, 133914308, 133914309, 133914506, 133914811, 133915378, 133915379, 133916572, 133917058, 133917060, 133917427, 133917804, 133918090, 133918711, 133918713, 133919561, 133920187, 133920375, 133920631, 133920632, 133920706, 133921482, 133922239, 133922354, 133922355, 133922356, 133922357, 133923107, 133923387, 133923495, 133923689, 133924374, 133924514, 133925143, 133925319, 133925321, 133925322, 133925875, 133925892, 133925893, 133925894, 133925895, 133925896, 133925918, 133926663, 133926858, 133926859, 133927246, 133927299, 133928347, 133929160, 133929668, 133929669, 133929670, 133929681, 133929801, 133929851, 133930199, 133930456, 133931134, 133931154, 133931272, 133931273, 133931415; peroxiredoxin 6: 133892546.
* Sinapyl alcohol <=> Syringyl lignin (R03919, EC 1.11.1.7). Catalysed by peroxidase: 133883255, 133883349, 133883390, 133883577, 133883624, 133883658, 133883882, 133883898, 133883939, 133884224, 133884293, 133884519, 133885003, 133885041, 133885165, 133885297, 133885476, 133885632, 133885746, 133886326, 133886658, 133887432, 133887647, 133887795, 133887857, 133887941, 133888599, 133888786, 133888816, 133888849, 133889198, 133889831, 133889989, 133890011, 133890054, 133890851, 133891229, 133891381, 133891434, 133891613, 133891687, 133891723, 133891890, 133891917, 133892389, 133892391, 133892738, 133892747, 133892912, 133892958, 133892961, 133893080, 133893094, 133893139, 133893192, 133893276, 133893337, 133893358, 133893395, 133893559, 133893609, 133895616, 133896032, 133897593, 133898542, 133899177, 133899193, 133899262, 133899932, 133900518, 133900759, 133900958, 133901590, 133901871, 133902367, 133903283, 133903342, 133903492, 133903550, 133903661, 133903724, 133903954, 133904258, 133905028, 133905254, 133905649, 133905790, 133905813, 133906819, 133906943, 133906967, 133907578, 133907705, 133907829, 133907860, 133907946, 133908901, 133909399, 133909408, 133909424, 133909867, 133909872, 133909873, 133909874, 133909895, 133910021, 133910054, 133910892, 133910952, 133911027, 133911047, 133911049, 133911050, 133911051, 133911053, 133911054, 133911057, 133911058, 133911060, 133911061, 133911062, 133911128, 133911129, 133911256, 133911410, 133911420, 133911427, 133912470, 133912579, 133912755, 133913373, 133913523, 133914307, 133914308, 133914309, 133914506, 133914811, 133915378, 133915379, 133916572, 133917058, 133917060, 133917427, 133917804, 133918090, 133918711, 133918713, 133919561, 133920187, 133920375, 133920631, 133920632, 133920706, 133921482, 133922239, 133922354, 133922355, 133922356, 133922357, 133923107, 133923387, 133923495, 133923689, 133924374, 133924514, 133925143, 133925319, 133925321, 133925322, 133925875, 133925892, 133925893, 133925894, 133925895, 133925896, 133925918, 133926663, 133926858, 133926859, 133927246, 133927299, 133928347, 133929160, 133929668, 133929669, 133929670, 133929681, 133929801, 133929851, 133930199, 133930456, 133931134, 133931154, 133931272, 133931273, 133931415; peroxiredoxin 6: 133892546.
* 2,3-Bisphospho-D-glycerate <=> 2-Phospho-D-glycerate. 2,3-Bisphospho-D-glycerate + H2O <=> 2-Phospho-D-glycerate + Orthophosphate (R09532, EC 3.1.3.80). Catalysed by multiple inositol-polyphosphate phosphatase / 2,3-bisphosphoglycerate 3-phosphatase: 133915146.
* D-Fructose 6-phosphate <=> D-Fructose 1,6-bisphosphate. Diphosphate + D-Fructose 6-phosphate <=> Orthophosphate + D-Fructose 1,6-bisphosphate (R00764, EC 2.7.1.90). Catalysed by diphosphate-dependent phosphofructokinase: 133895491, 133899065, 133902241, 133919661, 133921379, 133926601, 133926735, 133930530.
* D-Ribulose 5-phosphate <=> D-Ribulose. ATP + D-Ribulose <=> ADP + D-Ribulose 5-phosphate (R01526, EC 2.7.1.47). Catalysed by D-ribulokinase: 133922559; D-ribulokinase: 133893151.
* GTP <=> GMP. GTP + H2O <=> GMP + Diphosphate (R00426, EC 3.6.1.9). Catalysed by ectonucleotide pyrophosphatase/phosphodiesterase family member 1/3: 133898670.
* GMP <=> GDP. GDP + H2O <=> GMP + Orthophosphate (R00328, EC 3.6.1.5). Catalysed by apyrase: 133895517, 133912598, 133914708; apyrase: 133890879, 133893185, 133900428, 133912426, 133916181.
* GDP <=> GTP. GTP + H2O <=> GDP + Orthophosphate (R00335, EC 3.6.1.5). Catalysed by apyrase: 133895517, 133912598, 133914708; apyrase: 133890879, 133893185, 133900428, 133912426, 133916181.
* GTP <=> Guanosine 3'-diphosphate 5'-triphosphate. ATP + GTP <=> AMP + Guanosine 3'-diphosphate 5'-triphosphate (R00429, EC 2.7.6.5). Catalysed by GTP pyrophosphokinase: 133885388, 133891439, 133895460, 133896820, 133898894, 133901618, 133912479, 133916136.
* GDP <=> GTP. GTP + Pyruvate <=> GDP + Phosphoenolpyruvate (R00430, EC 2.7.1.40). Catalysed by pyruvate kinase: 133886702, 133886856, 133889766, 133891172, 133893398, 133899528, 133900407, 133903706, 133904686, 133905856, 133907663, 133908404, 133910052, 133912415, 133913521, 133916193, 133917109, 133925252.
* GTP <=> 3',5'-Cyclic GMP. GTP <=> 3',5'-Cyclic GMP + Diphosphate (R00434, EC 4.6.1.2). Catalysed by phytosulfokine receptor 1: 133889289, 133919363, 133921723, 133925222, 133925225; leucine-rich repeat receptor-like protein kinase PEPR: 133895768, 133898889, 133903647, 133906936; guanylate cyclase: 133885529.
* Guanine <=> GMP. GMP + Diphosphate <=> Guanine + 5-Phospho-alpha-D-ribose 1-diphosphate (R01229, EC 2.4.2.8). Catalysed by hypoxanthine phosphoribosyltransferase: 133928560.
* Guanosine <=> Xanthosine. Guanosine + H2O <=> Xanthosine + Ammonia (R02145, EC 3.5.4.15). Catalysed by guanosine deaminase: 133889959, 133893389, 133915089.
* Xanthine <=> Xanthosine 5'-phosphate. Xanthosine 5'-phosphate + Diphosphate <=> Xanthine + 5-Phospho-alpha-D-ribose 1-diphosphate (R02142, EC 2.4.2.8). Catalysed by hypoxanthine phosphoribosyltransferase: 133928560.
* Xanthosine 5'-phosphate <=> Xanthosine. Xanthosine 5'-phosphate + H2O <=> Xanthosine + Orthophosphate (R02719, EC 3.1.3.5). Catalysed by 5'/3'-nucleotidase: 133893244, 133908583, 133919100.
* 1,7-Dimethylxanthine <=> 1,7-Dimethyluric acid. 1,7-Dimethylxanthine + Oxygen + H2O <=> 1,7-Dimethyluric acid + Hydrogen peroxide (R07977, EC 1.17.3.2). Catalysed by xanthine dehydrogenase/oxidase: 133915900.
* dGTP <=> dGMP. dGTP + H2O <=> dGMP + Diphosphate (R01855, EC 3.6.1.-). Catalysed by XTP/dITP diphosphohydrolase: 133907380.
* Deoxyguanosine <=> dGMP. dGMP + H2O <=> Deoxyguanosine + Orthophosphate (R01968, EC 3.1.3.5, 3.1.3.89). Catalysed by 5'/3'-nucleotidase: 133893244, 133908583, 133919100; 5'-deoxynucleotidase: 133908356, 133916758, 133918485, 133922554.
* Dihydrofolate <=> Folate. Dihydrofolate + NAD+ <=> Folate + NADH + H+ (R02235, EC 1.5.1.3). Catalysed by dihydrofolate reductase / thymidylate synthase: 133886948, 133900423.
* Folate <=> Tetrahydrofolate. Tetrahydrofolate + 2 NAD+ <=> Folate + 2 NADH + 2 H+ (R00937, EC 1.5.1.3). Catalysed by dihydrofolate reductase / thymidylate synthase: 133886948, 133900423.
* Tetrahydrofolate <=> 10-Formyltetrahydrofolate. 10-Formyltetrahydrofolate + H2O <=> Formate + Tetrahydrofolate (R00944, EC 3.5.1.10). Catalysed by formyltetrahydrofolate deformylase: 133901645.
* Folinic acid <=> 5,10-Methenyltetrahydrofolate. ATP + Folinic acid + H+ <=> ADP + Orthophosphate + 5,10-Methenyltetrahydrofolate (R02301, EC 6.3.3.2). Catalysed by 5-formyltetrahydrofolate cyclo-ligase: 133891226, 133893332, 133904709.
* Tetrahydrofolate <=> 10-Formyltetrahydrofolate. L-Methionyl-tRNA + 10-Formyltetrahydrofolate <=> Tetrahydrofolate + N-Formylmethionyl-tRNA (R03940, EC 2.1.2.9). Catalysed by methionyl-tRNA formyltransferase: 133918290.
* Tetrahydrofolate <=> 5,10-Methenyltetrahydrofolate. 5'-Phosphoribosylglycinamide + 5,10-Methenyltetrahydrofolate + H2O <=> 5'-Phosphoribosyl-N-formylglycinamide + Tetrahydrofolate (R04326, EC 2.1.2.2). Catalysed by phosphoribosylglycinamide formyltransferase: 133887875.
* Folate <=> Tetrahydrofolate. Tetrahydrofolate + 2 NADP+ <=> Folate + 2 NADPH + 2 H+ (R00940, EC 1.5.1.3). Catalysed by dihydrofolate reductase / thymidylate synthase: 133886948, 133900423.
* Dihydrofolate <=> Folate. Dihydrofolate + NADP+ <=> Folate + NADPH + H+ (R02236, EC 1.5.1.3). Catalysed by dihydrofolate reductase / thymidylate synthase: 133886948, 133900423.
* Methanethiol <=> Hydrogen sulfide. Methanethiol + Oxygen + H2O <=> Hydrogen sulfide + Formaldehyde + Hydrogen peroxide (R01851, EC 1.8.3.4). Catalysed by methanethiol oxidase: 133909455, 133927245.
* Thiosulfate <=> Sulfite. Thiosulfate + Cyanide ion <=> Sulfite + Thiocyanate (R01931, EC 2.8.1.1). Catalysed by thiosulfate/3-mercaptopyruvate sulfurtransferase: 133904736, 133906232, 133918422, 133922619.
* Sulfate <=> Adenylyl sulfate. ADP + Sulfate <=> Orthophosphate + Adenylyl sulfate (R00530, EC 2.7.7.5). Catalysed by sulfate adenylyltransferase (ADP) / adenylylsulfatase: 133924653.
* ADP <=> AMP. ADP + H2O <=> AMP + Orthophosphate (R00122, EC 3.6.1.5). Catalysed by apyrase: 133895517, 133912598, 133914708; apyrase: 133890879, 133893185, 133900428, 133912426, 133916181.
* AMP <=> Adenosine. ATP + Adenosine <=> ADP + AMP (R00185, EC 2.7.1.20). Catalysed by adenosine kinase: 133921735.
* AMP <=> Adenine. AMP + Diphosphate <=> Adenine + 5-Phospho-alpha-D-ribose 1-diphosphate (R00190, EC 2.4.2.7). Catalysed by adenine phosphoribosyltransferase: 133889665, 133904897, 133905882, 133917589, 133921771, 133924536.
* ATP <=> AMP. ATP + H2O <=> AMP + Diphosphate (R00087, EC 3.6.1.9). Catalysed by ectonucleotide pyrophosphatase/phosphodiesterase family member 1/3: 133898670.
* dATP <=> dADP. dATP + Pyruvate <=> dADP + Phosphoenolpyruvate (R01138, EC 2.7.1.40). Catalysed by pyruvate kinase: 133886702, 133886856, 133889766, 133891172, 133893398, 133899528, 133900407, 133903706, 133904686, 133905856, 133907663, 133908404, 133910052, 133912415, 133913521, 133916193, 133917109, 133925252.
* dADP <=> dAMP. ATP + dAMP <=> ADP + dADP (R01547, EC 2.7.4.3). Catalysed by adenylate kinase: 133887036, 133889377, 133895913, 133896363, 133898302, 133899588, 133899740, 133904976, 133906575, 133911503, 133925216; adenylate kinase: 133892789.
* dAMP <=> Deoxyadenosine. dAMP + H2O <=> Deoxyadenosine + Orthophosphate (R02088, EC 3.1.3.5, 3.1.3.89). Catalysed by 5'/3'-nucleotidase: 133893244, 133908583, 133919100; 5'-deoxynucleotidase: 133908356, 133916758, 133918485, 133922554.
* Sulfate <=> Adenylyl sulfate. Adenylyl sulfate + H2O <=> AMP + Sulfate (R00531, EC 3.6.2.1). Catalysed by sulfate adenylyltransferase (ADP) / adenylylsulfatase: 133924653.
* Sulfite <=> Sulfate. Sulfite + Oxygen + H2O <=> Sulfate + Hydrogen peroxide (R00533, EC 1.8.3.1). Catalysed by sulfite oxidase: 133895554, 133899011, 133906219.
* S-Sulfanylglutathione <=> Sulfite. S-Sulfanylglutathione + Oxygen + H2O <=> Glutathione + Sulfite (R08678, EC 1.13.11.18). Catalysed by sulfur dioxygenase: 133908434, 133908437, 133917469.
* L-Methionine <=> Methanethiol. L-Methionine + H2O <=> Methanethiol + Ammonia + 2-Oxobutanoate (R00654, EC 4.4.1.11). Catalysed by methionine-gamma-lyase: 133903404, 133907011.
* L-Methionine <=> 4-Methylthio-2-oxobutanoic acid. L-Methionine + Indolepyruvate <=> 4-Methylthio-2-oxobutanoic acid + L-Tryptophan (R12055, EC 2.6.1.-). Catalysed by aromatic aminotransferase: 133886291, 133897683.
* Phytyl diphosphate <=> Geranylgeranyl diphosphate. Geranylgeranyl diphosphate + 3 H+ + 3 NADPH <=> Phytyl diphosphate + 3 NADP+ (R02063, EC 1.3.1.83). Catalysed by geranylgeranyl diphosphate/geranylgeranyl-bacteriochlorophyllide a reductase: 133909516, 133919786, 133921248.
* 1-(5'-Phosphoribosyl)-5-amino-4-imidazolecarboxamide <=> 5-Amino-4-imidazolecarboxyamide. 1-(5'-Phosphoribosyl)-5-amino-4-imidazolecarboxamide + Diphosphate <=> 5-Amino-4-imidazolecarboxyamide + 5-Phospho-alpha-D-ribose 1-diphosphate (R04378, EC 2.4.2.7). Catalysed by adenine phosphoribosyltransferase: 133889665, 133904897, 133905882, 133917589, 133921771, 133924536.
* IMP <=> Hypoxanthine. IMP + Diphosphate <=> Hypoxanthine + 5-Phospho-alpha-D-ribose 1-diphosphate (R01132, EC 2.4.2.8). Catalysed by hypoxanthine phosphoribosyltransferase: 133928560.
* Dimethylallyl diphosphate <=> tRNA containing 6-isopentenyladenosine. Dimethylallyl diphosphate + tRNA adenine <=> Diphosphate + tRNA containing 6-isopentenyladenosine (R01122, EC 2.5.1.75). Catalysed by tRNA dimethylallyltransferase: 133886561, 133931182.
* Dimethylallyl diphosphate <=> Isopentenyladenosine-5'-triphosphate. Dimethylallyl diphosphate + ATP <=> Isopentenyladenosine-5'-triphosphate + Diphosphate (R08051, EC 2.5.1.112). Catalysed by adenylate dimethylallyltransferase (cytokinin synthase): 133883324, 133885132, 133886320, 133886325, 133888314, 133889442, 133891485, 133892226, 133902259, 133902347, 133904469, 133910032, 133913615, 133914071, 133917960, 133918309, 133923067, 133929901.
* Isopentenyladenosine-5'-triphosphate <=> trans-Zeatin riboside triphosphate. Isopentenyladenosine-5'-triphosphate + [Reduced NADPH---hemoprotein reductase] + Oxygen <=> trans-Zeatin riboside triphosphate + [Oxidized NADPH---hemoprotein reductase] + H2O (R08053). Catalysed by cytokinin trans-hydroxylase: 133897440.
* 3-Methyl-2-oxobutanoic acid <=> [Dihydrolipoyllysine-residue (2-methylpropanoyl)transferase] S-(2-methylpropanoyl)dihydrolipoyllysine. 3-Methyl-2-oxobutanoic acid + Enzyme N6-(lipoyl)lysine <=> [Dihydrolipoyllysine-residue (2-methylpropanoyl)transferase] S-(2-methylpropanoyl)dihydrolipoyllysine + CO2 (R01701, EC 1.2.4.4). Catalysed by 2-oxoisovalerate dehydrogenase E1 component subunit alpha: 133905338; 2-oxoisovalerate dehydrogenase E1 component subunit beta: 133891893.
* 2-Oxobutanoate <=> 2-(alpha-Hydroxypropyl)thiamine diphosphate. 2-Oxobutanoate + Thiamin diphosphate <=> 2-(alpha-Hydroxypropyl)thiamine diphosphate + CO2 (R10996, EC 1.2.4.4). Catalysed by 2-oxoisovalerate dehydrogenase E1 component subunit alpha: 133905338; 2-oxoisovalerate dehydrogenase E1 component subunit beta: 133891893.
* 2-(alpha-Hydroxypropyl)thiamine diphosphate <=> Enzyme N6-(S-propyldihydrolipoyl)lysine. 2-(alpha-Hydroxypropyl)thiamine diphosphate + Enzyme N6-(lipoyl)lysine <=> Enzyme N6-(S-propyldihydrolipoyl)lysine + Thiamin diphosphate (R10997, EC 1.2.4.4). Catalysed by 2-oxoisovalerate dehydrogenase E1 component subunit alpha: 133905338; 2-oxoisovalerate dehydrogenase E1 component subunit beta: 133891893.
* (S)-3-Methyl-2-oxopentanoic acid <=> [Dihydrolipoyllysine-residue (2-methylpropanoyl)transferase] S-(2-methylbutanoyl)dihydrolipoyllysine. (S)-3-Methyl-2-oxopentanoic acid + Enzyme N6-(lipoyl)lysine <=> [Dihydrolipoyllysine-residue (2-methylpropanoyl)transferase] S-(2-methylbutanoyl)dihydrolipoyllysine + CO2 (R04225, EC 1.2.4.4). Catalysed by 2-oxoisovalerate dehydrogenase E1 component subunit alpha: 133905338; 2-oxoisovalerate dehydrogenase E1 component subunit beta: 133891893.
* (S)-2-Methylbutanoyl-CoA <=> [Dihydrolipoyllysine-residue (2-methylpropanoyl)transferase] S-(2-methylbutanoyl)dihydrolipoyllysine. (S)-2-Methylbutanoyl-CoA + Enzyme N6-(dihydrolipoyl)lysine <=> CoA + [Dihydrolipoyllysine-residue (2-methylpropanoyl)transferase] S-(2-methylbutanoyl)dihydrolipoyllysine (R03174, EC 2.3.1.168). Catalysed by 2-oxoisovalerate dehydrogenase E2 component (dihydrolipoyl transacylase): 133900465, 133911116.
* alpha-D-Glucose <=> D-Fructose (R00878, EC 5.3.1.5). Catalysed by xylose isomerase: 133890854, 133892914.
* D-Fructose <=> D-Fructose 6-phosphate. ATP + D-Fructose <=> ADP + D-Fructose 6-phosphate (R00760, EC 2.7.1.1, 2.7.1.4). Catalysed by hexokinase: 133884691, 133885182, 133908708, 133909576, 133911294, 133920135, 133928573, 133928624, 133928787, 133929252; fructokinase: 133895601, 133909360, 133926394, 133926569, 133930572.
* D-Fructose 1-phosphate <=> Glycerone phosphate. D-Fructose 1-phosphate <=> Glycerone phosphate + D-Glyceraldehyde (R02568, EC 4.1.2.13). Catalysed by fructose-bisphosphate aldolase, class I: 133883260, 133887375, 133895426, 133900092, 133905530, 133906173, 133909414, 133926879, 133927009.
* alpha-D-Glucose <=> beta-D-Glucose (R01602, EC 5.1.3.3). Catalysed by aldose 1-epimerase: 133889315, 133903822, 133912794, 133914299, 133920504, 133924343, 133924344.
* beta-D-Glucose <=> beta-D-Glucose 6-phosphate. ATP + beta-D-Glucose <=> ADP + beta-D-Glucose 6-phosphate (R01600, EC 2.7.1.1). Catalysed by hexokinase: 133884691, 133885182, 133908708, 133909576, 133911294, 133920135, 133928573, 133928624, 133928787, 133929252.
* CTP <=> CMP. CTP + H2O <=> CMP + Diphosphate (R00515, EC 3.6.1.9). Catalysed by ectonucleotide pyrophosphatase/phosphodiesterase family member 1/3: 133898670.
* CMP <=> Cytidine. CMP + H2O <=> Cytidine + Orthophosphate (R00511, EC 3.1.3.5, 3.1.3.91). Catalysed by 5'/3'-nucleotidase: 133893244, 133908583, 133919100; 7-methylguanosine nucleotidase: 133912959, 133915792.
* Cytidine <=> Uridine. Cytidine + H2O <=> Uridine + Ammonia (R01878, EC 3.5.4.5). Catalysed by cytidine deaminase: 133908592, 133919178.
* Uridine <=> Uracil. Uridine + H2O <=> Uracil + D-Ribose (R01080, EC 3.2.2.3). Catalysed by uridine nucleosidase: 133894588, 133894824, 133897904, 133898475, 133908841.
* Malonate <=> Malonyl-CoA. ATP + Malonate + CoA <=> AMP + Diphosphate + Malonyl-CoA (R12300, EC 6.2.1.76, 6.2.1.-). Catalysed by malonyl-CoA/methylmalonyl-CoA synthetase: 133908798.
* Uracil <=> Pseudouridine 5'-phosphate. Uracil + D-Ribose 5-phosphate <=> Pseudouridine 5'-phosphate + H2O (R01055, EC 4.2.1.70). Catalysed by pseudouridylate synthase: 133913833.
* CMP <=> Cytidine. ATP + Cytidine <=> ADP + CMP (R00513, EC 2.7.1.48). Catalysed by uridine kinase: 133895582, 133897248, 133899024, 133902359, 133904447, 133905913, 133921414.
* CMP <=> Cytidine. UTP + Cytidine <=> UDP + CMP (R00516). Catalysed by uridine kinase: 133895582, 133897248, 133899024, 133902359, 133904447, 133905913, 133921414.
* CMP <=> Cytidine. GTP + Cytidine <=> GDP + CMP (R00517, EC 2.7.1.48). Catalysed by uridine kinase: 133895582, 133897248, 133899024, 133902359, 133904447, 133905913, 133921414.
* CMP <=> Cytidine. dATP + Cytidine <=> dADP + CMP (R01548). Catalysed by uridine kinase: 133895582, 133897248, 133899024, 133902359, 133904447, 133905913, 133921414.
* CMP <=> Cytidine. dGTP + Cytidine <=> dGDP + CMP (R02091). Catalysed by uridine kinase: 133895582, 133897248, 133899024, 133902359, 133904447, 133905913, 133921414.
* CMP <=> Cytidine. dCTP + Cytidine <=> dCDP + CMP (R02371). Catalysed by uridine kinase: 133895582, 133897248, 133899024, 133902359, 133904447, 133905913, 133921414.
* CMP <=> Cytidine. dUTP + Cytidine <=> dUDP + CMP (R02372). Catalysed by uridine kinase: 133895582, 133897248, 133899024, 133902359, 133904447, 133905913, 133921414.
* CTP <=> CDP. CTP + H2O <=> CDP + Orthophosphate (R00569, EC 3.6.1.5). Catalysed by apyrase: 133895517, 133912598, 133914708; apyrase: 133890879, 133893185, 133900428, 133912426, 133916181.
* CDP <=> CMP. ATP + CMP <=> ADP + CDP (R00512, EC 2.7.4.14). Catalysed by UMP-CMP kinase: 133889258, 133919929, 133921087, 133923816, 133926540, 133929080.
* CDP <=> CMP. CDP + H2O <=> CMP + Orthophosphate (R00514, EC 3.6.1.5). Catalysed by apyrase: 133895517, 133912598, 133914708; apyrase: 133890879, 133893185, 133900428, 133912426, 133916181.
* dCTP <=> dCMP. dCTP + H2O <=> dCMP + Diphosphate (R01668, EC 3.6.1.12). Catalysed by dCTP diphosphatase: 133888529, 133918946, 133920553, 133924026, 133924582.
* UTP <=> UDP. UTP + H2O <=> UDP + Orthophosphate (R00159, EC 3.6.1.5). Catalysed by apyrase: 133895517, 133912598, 133914708; apyrase: 133890879, 133893185, 133900428, 133912426, 133916181.
* dUDP <=> dUMP. ATP + dUMP <=> ADP + dUDP (R02098, EC 2.7.4.9). Catalysed by dTMP kinase: 133891124, 133892834.
* dUMP <=> dCMP. dCMP + H2O <=> dUMP + Ammonia (R01663, EC 3.5.4.12). Catalysed by dCMP deaminase: 133908820.
* Cadaverine <=> 5-Aminopentanal. Cadaverine + H2O + Oxygen <=> 5-Aminopentanal + Ammonia + Hydrogen peroxide (R06740, EC 1.4.3.21). Catalysed by primary-amine oxidase: 133888024, 133888174, 133888258, 133889971, 133924415.
* L-Pipecolate <=> Delta1-Piperideine-2-carboxylate. L-Pipecolate + NAD+ <=> Delta1-Piperideine-2-carboxylate + NADH + H+ (R02201, EC 1.5.1.1). Catalysed by 1-piperideine-2-carboxylate/1-pyrroline-2-carboxylate reductase [NAD(P)H]: 133903989.
* (S)-2,3,4,5-Tetrahydropyridine-2-carboxylate <=> L-Pipecolate. L-Pipecolate + Oxygen <=> (S)-2,3,4,5-Tetrahydropyridine-2-carboxylate + Hydrogen peroxide (R02204, EC 1.5.3.7). Catalysed by sarcosine oxidase / L-pipecolate oxidase: 133897899, 133901183.
* L-Serine <=> D-Serine (R00589, EC 5.1.1.18). Catalysed by serine racemase: 133889366.
* L-Serine <=> 5,10-Methylenetetrahydromethanopterin. L-Serine + 5,6,7,8-Tetrahydromethanopterin <=> 5,10-Methylenetetrahydromethanopterin + Glycine + H2O (R09099, EC 2.1.2.1). Catalysed by glycine hydroxymethyltransferase: 133900084, 133906296, 133909279, 133913266, 133915489, 133925504.
* Chitin <=> N-Acetyl-D-glucosamine. Chitin + H2O <=> N-Acetyl-D-glucosamine + Chitin (R01206, EC 3.2.1.14). Catalysed by chitinase: 133887693, 133890516, 133900571, 133905472, 133908364, 133908403, 133909217, 133909221, 133911321, 133917100, 133919248, 133924492, 133925003; basic endochitinase B: 133907046, 133916973, 133927423, 133928079, 133931217, 133931250.
* Chitin <=> Chitobiose. Chitin + H2O <=> Chitobiose + Chitin (R02334, EC 3.2.1.14). Catalysed by chitinase: 133887693, 133890516, 133900571, 133905472, 133908364, 133908403, 133909217, 133909221, 133911321, 133917100, 133919248, 133924492, 133925003; basic endochitinase B: 133907046, 133916973, 133927423, 133928079, 133931217, 133931250.
* Chitobiose <=> N-Acetyl-D-glucosamine. Chitobiose + H2O <=> 2 N-Acetyl-D-glucosamine (R00022, EC 3.2.1.52). Catalysed by hexosaminidase: 133884642, 133890023, 133910193, 133916627, 133928305.
* Uroporphyrinogen I <=> Coproporphyrinogen I. Uroporphyrinogen I <=> Coproporphyrinogen I + 4 CO2 (R04972, EC 4.1.1.37). Catalysed by uroporphyrinogen decarboxylase: 133912468, 133916108, 133916145.
* Protoporphyrin <=> Magnesium protoporphyrin. ATP + Protoporphyrin + Magnesium cation + H2O <=> ADP + Orthophosphate + Magnesium protoporphyrin + 2 H+ (R03877, EC 6.6.1.1). Catalysed by magnesium chelatase subunit H: 133923844; magnesium chelatase subunit D: 133915177; magnesium chelatase subunit I: 133912785.
* Magnesium protoporphyrin <=> Magnesium protoporphyrin monomethyl ester. S-Adenosyl-L-methionine + Magnesium protoporphyrin <=> S-Adenosyl-L-homocysteine + Magnesium protoporphyrin monomethyl ester (R04237, EC 2.1.1.11). Catalysed by magnesium-protoporphyrin O-methyltransferase: 133926171.
* Links NADPH + Magnesium protoporphyrin monomethyl ester and NADP+ + Divinylprotochlorophyllide. Magnesium protoporphyrin monomethyl ester + 3 NADPH + 3 H+ + 3 Oxygen <=> Divinylprotochlorophyllide + 3 NADP+ + 5 H2O (R10068, EC 1.14.13.81). Catalysed by magnesium-protoporphyrin IX monomethyl ester (oxidative) cyclase: 133899630, 133910148.
* Protochlorophyllide <=> Chlorophyllide. Chlorophyllide + NADP+ <=> Protochlorophyllide + NADPH + H+ (R03845, EC 1.3.1.33). Catalysed by protochlorophyllide reductase: 133889271, 133903889, 133925242.
* Chlorophyllide <=> Chlorophyll a. Chlorophyll a + H2O <=> Chlorophyllide + Phytol (R05618, EC 3.1.1.14). Catalysed by chlorophyllase: 133897242, 133902024, 133907896.
* Chlorophyllide <=> Chlorophyll a. Chlorophyllide + Phytyl diphosphate <=> Chlorophyll a + Diphosphate (R06284, EC 2.5.1.62). Catalysed by chlorophyll/bacteriochlorophyll a synthase: 133885364, 133928728.
* Chlorophyllide <=> 7(1)-Hydroxychlorophyllide a. Chlorophyllide + Oxygen + NADPH + H+ <=> 7(1)-Hydroxychlorophyllide a + H2O + NADP+ (R08203, EC 1.14.13.122). Catalysed by chlorophyllide a oxygenase: 133909651, 133929138.
* 7(1)-Hydroxychlorophyllide a <=> Chlorophyllide b. 7(1)-Hydroxychlorophyllide a + Oxygen + NADPH + H+ <=> Chlorophyllide b + 2 H2O + NADP+ (R08204, EC 1.14.13.122). Catalysed by chlorophyllide a oxygenase: 133909651, 133929138.
* 7(1)-Hydroxychlorophyllide a <=> Chlorophyllide b. 7(1)-Hydroxychlorophyllide a + NAD+ <=> Chlorophyllide b + NADH + H+ (R08914, EC 1.1.1.294). Catalysed by chlorophyll(ide) b reductase: 133892511, 133912971.
* 7(1)-Hydroxychlorophyllide a <=> Chlorophyllide b. 7(1)-Hydroxychlorophyllide a + NADP+ <=> Chlorophyllide b + NADPH + H+ (R08915, EC 1.1.1.294). Catalysed by chlorophyll(ide) b reductase: 133892511, 133912971.
* Divinylprotochlorophyllide <=> Protochlorophyllide. Divinylprotochlorophyllide + NADPH + H+ <=> Protochlorophyllide + NADP+ (R06896, EC 1.3.1.75). Catalysed by divinyl chlorophyllide a 8-vinyl-reductase: 133912510, 133916110.
* Heme <=> Heme O. Heme + H2O + trans,trans-Farnesyl diphosphate <=> Heme O + Diphosphate (R07411, EC 2.5.1.141). Catalysed by heme o synthase: 133903469, 133913286.
* Heme O <=> Heme A. Heme O + H2O + 2 Acceptor <=> Heme A + 2 Reduced acceptor (R07412, EC 1.17.99.9). Catalysed by heme a synthase: 133895681, 133899589.
* Heme <=> Biliverdin. Heme + 6 Reduced ferredoxin + 3 Oxygen + 6 H+ <=> Biliverdin + Fe2+ + CO + 6 Oxidized ferredoxin + 3 H2O (R11579, EC 1.14.15.20). Catalysed by heme oxygenase (biliverdin-producing, ferredoxin): 133883467, 133926983.
* L-Proline <=> 1-Pyrroline-2-carboxylate. L-Proline + NAD+ <=> 1-Pyrroline-2-carboxylate + NADH + H+ (R01246, EC 1.5.1.1). Catalysed by 1-piperideine-2-carboxylate/1-pyrroline-2-carboxylate reductase [NAD(P)H]: 133903989.
* L-Proline <=> 1-Pyrroline-2-carboxylate. L-Proline + NADP+ <=> 1-Pyrroline-2-carboxylate + NADPH + H+ (R01249, EC 1.5.1.1). Catalysed by 1-piperideine-2-carboxylate/1-pyrroline-2-carboxylate reductase [NAD(P)H]: 133903989.
* L-Proline <=> Hydroxyproline. L-Proline + 2-Oxoglutarate + Oxygen <=> Hydroxyproline + Succinate + CO2 (R01252, EC 1.14.11.2). Catalysed by prolyl 4-hydroxylase: 133891625, 133892477, 133897490, 133903894, 133907082, 133907704, 133910910, 133913370, 133913566, 133914860, 133915224, 133915381, 133920155, 133924025.
* Hydroxyproline <=> L-1-Pyrroline-3-hydroxy-5-carboxylate. Hydroxyproline + NAD+ <=> L-1-Pyrroline-3-hydroxy-5-carboxylate + NADH + H+ (R03291, EC 1.5.1.2). Catalysed by pyrroline-5-carboxylate reductase: 133909589, 133921780, 133928472.
* Hydroxyproline <=> L-1-Pyrroline-3-hydroxy-5-carboxylate. Hydroxyproline + NADP+ <=> L-1-Pyrroline-3-hydroxy-5-carboxylate + NADPH + H+ (R03293, EC 1.5.1.2). Catalysed by pyrroline-5-carboxylate reductase: 133909589, 133921780, 133928472.
* alpha-D-Ribose 1-phosphate <=> D-Ribose 5-phosphate (R01057, EC 5.4.2.2). Catalysed by phosphoglucomutase: 133903022, 133913154, 133915596.
* UMP <=> UTP. UTP + H2O <=> UMP + Diphosphate (R00662, EC 3.6.1.9). Catalysed by ectonucleotide pyrophosphatase/phosphodiesterase family member 1/3: 133898670.
* UMP <=> Uridine. UMP + H2O <=> Uridine + Orthophosphate (R00963, EC 3.1.3.5). Catalysed by 5'/3'-nucleotidase: 133893244, 133908583, 133919100.
* UMP <=> Uracil. UMP + Diphosphate <=> Uracil + 5-Phospho-alpha-D-ribose 1-diphosphate (R00966, EC 2.4.2.9). Catalysed by uracil phosphoribosyltransferase: 133885522.
* UMP <=> Uridine. UTP + Uridine <=> UDP + UMP (R00967). Catalysed by uridine kinase: 133895582, 133897248, 133899024, 133902359, 133904447, 133905913, 133921414.
* UMP <=> Uridine. GTP + Uridine <=> GDP + UMP (R00968, EC 2.7.1.48). Catalysed by uridine kinase: 133895582, 133897248, 133899024, 133902359, 133904447, 133905913, 133921414.
* UMP <=> Uridine. ITP + Uridine <=> IDP + UMP (R00970). Catalysed by uridine kinase: 133895582, 133897248, 133899024, 133902359, 133904447, 133905913, 133921414.
* UMP <=> Uridine. dGTP + Uridine <=> dGDP + UMP (R01880). Catalysed by uridine kinase: 133895582, 133897248, 133899024, 133902359, 133904447, 133905913, 133921414.
* UMP <=> Uridine. dTTP + Uridine <=> dTDP + UMP (R02097). Catalysed by uridine kinase: 133895582, 133897248, 133899024, 133902359, 133904447, 133905913, 133921414.
* UMP <=> Uridine. dCTP + Uridine <=> dCDP + UMP (R02327). Catalysed by uridine kinase: 133895582, 133897248, 133899024, 133902359, 133904447, 133905913, 133921414.
* UMP <=> Uridine. dUTP + Uridine <=> dUDP + UMP (R02332). Catalysed by uridine kinase: 133895582, 133897248, 133899024, 133902359, 133904447, 133905913, 133921414.
* Riboflavin <=> FMN. FMN + H2O <=> Riboflavin + Orthophosphate (R00548, EC 3.1.3.102, 3.1.3.2). Catalysed by tartrate-resistant acid phosphatase type 5: 133886972, 133887110, 133900034, 133907514, 133912001, 133912002, 133916559; FMN hydrolase / 5-amino-6-(5-phospho-D-ribitylamino)uracil phosphatase: 133887067; riboflavin kinase / FMN hydrolase: 133903474, 133907383, 133921154.
* FAD <=> FMN. FAD + H2O <=> AMP + FMN (R00160, EC 3.6.1.18, 3.6.1.9). Catalysed by ectonucleotide pyrophosphatase/phosphodiesterase family member 1/3: 133898670; ADP-ribose/FAD diphosphatase: 133897093, 133901276.
* Thiamin diphosphate <=> Thiamin monophosphate. Thiamin diphosphate + H2O <=> Thiamin monophosphate + Orthophosphate (R00615, EC 3.6.1.-). Catalysed by ribosome biogenesis GTPase / thiamine phosphate phosphatase: 133888654.
* Thiamin diphosphate <=> Thiamin triphosphate. Thiamin diphosphate + ADP <=> Thiamin triphosphate + AMP (R11319, EC 2.7.4.3). Catalysed by adenylate kinase: 133887036, 133889377, 133895913, 133896363, 133898302, 133899588, 133899740, 133904976, 133906575, 133911503, 133925216.
* 1-Phosphatidyl-D-myo-inositol <=> Inositol 1-phosphate. 1-Phosphatidyl-D-myo-inositol + H2O <=> Inositol 1-phosphate + 1,2-Diacyl-sn-glycerol (R03332, EC 3.1.4.11, 3.1.4.3). Catalysed by phospholipase C: 133894801, 133900830, 133909621, 133913690, 133913803, 133915097, 133928947; phosphatidylinositol phospholipase C, delta: 133885736, 133892740, 133905008, 133906268, 133916332, 133928377.
* Inositol 1-phosphate <=> myo-Inositol. Inositol 1-phosphate + H2O <=> myo-Inositol + Orthophosphate (R01185, EC 3.1.3.25). Catalysed by myo-inositol-1(or 4)-monophosphatase: 133922601; inositol-phosphate phosphatase / L-galactose 1-phosphate phosphatase: 133912831; inositol-phosphate phosphatase / L-galactose 1-phosphate phosphatase / histidinol-phosphatase: 133931074.
* myo-Inositol + CDP-diacylglycerol <=> 1-Phosphatidyl-D-myo-inositol. CDP-diacylglycerol + myo-Inositol <=> CMP + 1-Phosphatidyl-D-myo-inositol (R01802, EC 2.7.8.11). Catalysed by CDP-diacylglycerol--inositol 3-phosphatidyltransferase: 133888996, 133924115.
* 1-Phosphatidyl-D-myo-inositol <=> 1-Phosphatidyl-1D-myo-inositol 3-phosphate. ATP + 1-Phosphatidyl-D-myo-inositol <=> ADP + 1-Phosphatidyl-1D-myo-inositol 3-phosphate (R03362, EC 2.7.1.137). Catalysed by phosphatidylinositol 3-kinase: 133895481, 133898861.
